Biosynthesis of nucleotide sugars - Rhizobium sp. SL42
KEGG pathway rhiu01250
Organism: Rhizobium sp. SL42 (Prokaryotes > Bacteria > Alphaproteobacteria > Rhizobium)
Genes are placed on KEGG's reference pathway by orthology. The organism may not use every step.
Only part of this genome's gene assignments is listed here.
Class: Pathway map

UDP-MurNAc biosynthesis, Fru-6P => UDP-MurNAc (module M00995, complete in this genome)
1) D-Fructose 6-phosphate => D-Glucosamine 6-phosphate. L-Glutamine + D-Fructose 6-phosphate <=> L-Glutamate + D-Glucosamine 6-phosphate (R00768, EC 2.6.1.16). Catalysed by glutamine---fructose-6-phosphate transaminase (isomerizing): glmS (IM739_12440).
2) D-Glucosamine 6-phosphate => alpha-D-Glucosamine 1-phosphate. Reaction R02060.
3) alpha-D-Glucosamine 1-phosphate => N-Acetyl-alpha-D-glucosamine 1-phosphate. Acetyl-CoA + alpha-D-Glucosamine 1-phosphate <=> CoA + N-Acetyl-alpha-D-glucosamine 1-phosphate (R05332, EC 2.3.1.157). Catalysed by bifunctional UDP-N-acetylglucosamine pyrophosphorylase / glucosamine-1-phosphate N-acetyltransferase: glmU (IM739_12435).
4) N-Acetyl-alpha-D-glucosamine 1-phosphate => UDP-N-acetyl-alpha-D-glucosamine. UTP + N-Acetyl-alpha-D-glucosamine 1-phosphate <=> Diphosphate + UDP-N-acetyl-alpha-D-glucosamine (R00416, EC 2.7.7.23). Catalysed by bifunctional UDP-N-acetylglucosamine pyrophosphorylase / glucosamine-1-phosphate N-acetyltransferase: glmU.
5) UDP-N-acetyl-alpha-D-glucosamine => UDP-N-acetyl-3-(1-carboxyvinyl)-D-glucosamine. Phosphoenolpyruvate + UDP-N-acetyl-alpha-D-glucosamine <=> UDP-N-acetyl-3-(1-carboxyvinyl)-D-glucosamine + Orthophosphate (R00660, EC 2.5.1.7). Catalysed by UDP-N-acetylglucosamine 1-carboxyvinyltransferase: murA (IM739_05865).
6) UDP-N-acetyl-3-(1-carboxyvinyl)-D-glucosamine => UDP-N-acetylmuramate. Reaction R03191 or R03192.

Further reactions
  alpha-D-Glucose 6-phosphate => D-Glucose 1-phosphate. D-Glucose 1-phosphate <=> alpha-D-Glucose 6-phosphate (R00959, EC 5.4.2.2). Catalysed by phosphoglucomutase: IM739_17655.
  UDP-glucose <=> UDP-alpha-D-galactose (R00291, EC 5.1.3.2). Catalysed by UDP-glucose 4-epimerase: galE (IM739_05830), galE (IM739_16460).
  D-Glucose 1-phosphate => ADP-glucose. ATP + D-Glucose 1-phosphate <=> Diphosphate + ADP-glucose (R00948, EC 2.7.7.27). Catalysed by glucose-1-phosphate adenylyltransferase: glgC (IM739_17645).

Modules complete in this genome
  UDP-GlcNAc biosynthesis, prokaryotes, Fru-6P => UDP-GlcNAc (M00909)
  UDP-MurNAc biosynthesis, Fru-6P => UDP-MurNAc (M00995)
  UDP-Galf biosynthesis, UDP-Glc => UDP-Galf (M01004)
